MegaModel for ASV00155 from 3 GCFs (ModelSEED/ProjectNotebooks): Amino Acid Metabolism
Organism: an organism or community that the file does not name
3 reactions and 5 genes.
The model file names no subsystems; reactions are grouped by the subsystem or pathway that their identifiers have in BiGG, VMH, KEGG or MetaCyc, so a group may be only a fragment of its pathway.

1. 2-Acetolactate pyruvate-lyase (carboxylating), EC 2.2.1.6
   (S)-2-Acetolactate + Thiamine diphosphate <-> Hydroxy ethyl Thiamin diphosphate + Pyruvate  (cytosol)
   Genes: AW18_RS03325 and AW18_RS03330

2. Pyridoxine biosynthesis glutamine amidotransferase, EC 2.4.2.-
   Glyceraldehyde 3-phosphate + L-glutamine + D-ribulose 5-phosphate(2-) -> Pyridoxal 5-phosphate + L-glutamate + 3 H2O + H+ + phosphate  (cytosol)
   Genes: AW18_RS09360 or AW18_RS01935

3. ornithine transacetylase, EC 2.3.1.35
   N(2)-acetyl-L-ornithine + L-glutamate <-> N-acetyl-L-glutamate(2-) + Ornithine  (cytosol)
   Genes: AW18_RS00825